Amino sugar and nucleotide sugar metabolism in an organism or community that the file does not name
Subsystem of bin26.mdl (vicru93/Community-scale-metabolic-modelling-in-AD), a genome-scale metabolic model of an organism or community that the file does not name. It holds 9 reactions and 20 genes.
The model file names no subsystems; reactions are grouped by the subsystem or pathway that their identifiers have in BiGG, VMH, KEGG or MetaCyc, so a group may be only a fragment of its pathway.

reaction | equation | compartment | EC | gene rule | PMID
N-Acetyl-D-glucosamine-6-phosphate amidohydrolase | H2O + N-Acetyl-D-glucosamine 6-phosphate <=> Acetate + D-Glucosamine phosphate | cytosol | 3.5.1.25 | bin26.fa_assembly.RAST.CDS.193 and bin26.fa_assembly.RAST.CDS.356 and bin26.fa_assembly.RAST.CDS.356_mRNA and bin26.fa_assembly.RAST.CDS.193_mRNA | -
D-glucosamine-6-phosphate aminohydrolase (ketol isomerizing) | H2O + D-Glucosamine phosphate => NH3 + D-fructose-6-phosphate | cytosol | 3.5.99.6 | bin26.fa_assembly.RAST.CDS.1251 and bin26.fa_assembly.RAST.CDS.1251_mRNA | -
D-Glucosamine 1-phosphate 1,6-phosphomutase | D-Glucosamine1-phosphate <=> D-Glucosamine phosphate | cytosol | 5.4.2.10 | bin26.fa_assembly.RAST.CDS.1035_mRNA and bin26.fa_assembly.RAST.CDS.3376 and bin26.fa_assembly.RAST.CDS.3231 and bin26.fa_assembly.RAST.CDS.3231_mRNA and bin26.fa_assembly.RAST.CDS.1035 | -
UDP-N-acetylmuramate:NADP+ oxidoreductase | NADP + UDP-MurNAc <=> NADPH + H+ + UDP-N-acetylglucosamine enolpyruvate | cytosol | 1.3.1.98, 1.1.1.158 | (bin26.fa_assembly.RAST.CDS.3365_mRNA and bin26.fa_assembly.RAST.CDS.3365) or bin26.fa_assembly.RAST.CDS.3365 | -
Acetyl-CoA:D-glucosamine-1-phosphate N-acetyltransferase | Acetyl-CoA + D-Glucosamine1-phosphate => CoA + H+ + N-Acetyl-D-glucosamine1-phosphate | cytosol | 2.3.1.157 | bin26.fa_assembly.RAST.CDS.2683 and bin26.fa_assembly.RAST.CDS.706 and bin26.fa_assembly.RAST.CDS.2345 | -
UTP:N-acetyl-alpha-D-glucosamine-1-phosphate uridylyltransferase | UTP + N-Acetyl-D-glucosamine1-phosphate => PPi + UDP-N-acetylglucosamine | cytosol | 2.7.7.23 | bin26.fa_assembly.RAST.CDS.2683 and bin26.fa_assembly.RAST.CDS.706 and bin26.fa_assembly.RAST.CDS.2345 | -
UDP-N-acetyl-D-glucosamine 2-epimerase | H2O + UDP-N-acetylglucosamine => UDP + N-Acetyl-D-mannosamine | cytosol | 5.1.3.14, 3.2.1.183 | bin26.fa_assembly.RAST.CDS.2570 and bin26.fa_assembly.RAST.CDS.2570_mRNA | -
UDP-N-acetyl-D-glucosamine 2-epimerase | UDP-N-acetylglucosamine <=> UDP-N-acetyl-D-mannosamine | cytosol | 5.1.3.14 | bin26.fa_assembly.RAST.CDS.2570 and bin26.fa_assembly.RAST.CDS.2570_mRNA | -
Phosphoenolpyruvate:UDP-N-acetyl-D-glucosamine 1-carboxyvinyl-transferase | UDP-N-acetylglucosamine + Phosphoenolpyruvate => Phosphate + UDP-N-acetylglucosamine enolpyruvate | cytosol | 2.5.1.7 | bin26.fa_assembly.RAST.CDS.513 and bin26.fa_assembly.RAST.CDS.513_mRNA | -

Genes: bin26.fa_assembly.RAST.CDS.2570, bin26.fa_assembly.RAST.CDS.2570_mRNA, bin26.fa_assembly.RAST.CDS.193, bin26.fa_assembly.RAST.CDS.356, bin26.fa_assembly.RAST.CDS.356_mRNA, bin26.fa_assembly.RAST.CDS.193_mRNA, bin26.fa_assembly.RAST.CDS.1251, bin26.fa_assembly.RAST.CDS.1251_mRNA, bin26.fa_assembly.RAST.CDS.3365_mRNA, bin26.fa_assembly.RAST.CDS.3365, bin26.fa_assembly.RAST.CDS.513, bin26.fa_assembly.RAST.CDS.513_mRNA, bin26.fa_assembly.RAST.CDS.2683, bin26.fa_assembly.RAST.CDS.706, bin26.fa_assembly.RAST.CDS.2345, bin26.fa_assembly.RAST.CDS.1035_mRNA, bin26.fa_assembly.RAST.CDS.3376, bin26.fa_assembly.RAST.CDS.3231, bin26.fa_assembly.RAST.CDS.3231_mRNA, bin26.fa_assembly.RAST.CDS.1035